# Sulfur cycle - Blochmannia endosymbiont of Camponotus (Colobopsis) obliquus 757
KEGG pathway ben01320
Organism: Blochmannia endosymbiont of Camponotus (Colobopsis) obliquus 757 (Prokaryotes > Bacteria > Enterobacteria > Blochmanniella)
Derived from the reference map by orthology, which does not show that the pathway is active here.
Class: Pathway map

[Assimilatory sulfate reduction, sulfate => H2S (module M00176, complete in this genome)]
(1) Sulfate => Adenylyl sulfate. ATP + Sulfate <=> Diphosphate + Adenylyl sulfate (R00529, EC 2.7.7.4). Catalysed by sulfate adenylyltransferase subunit 1: cysN (BOBLI757_163); sulfate adenylyltransferase subunit 2: cysD (BOBLI757_162).
(2) Adenylyl sulfate => 3'-Phosphoadenylyl sulfate. ATP + Adenylyl sulfate <=> ADP + 3'-Phosphoadenylyl sulfate (R00509, EC 2.7.1.25). Catalysed by adenylylsulfate kinase: cysC (BOBLI757_164).
(3) 3'-Phosphoadenylyl sulfate => Sulfite. Thioredoxin + 3'-Phosphoadenylyl sulfate <=> Thioredoxin disulfide + Sulfite + Adenosine 3',5'-bisphosphate (R02021, EC 1.8.4.8). Catalysed by phosphoadenosine phosphosulfate reductase: cysH (BOBLI757_160).
(4) Sulfite => Hydrogen sulfide. Hydrogen sulfide + 3 NADP+ + 3 H2O <=> Sulfite + 3 NADPH + 3 H+ (R00858, EC 1.8.1.2). Catalysed by sulfite reductase (NADPH) flavoprotein alpha-component: cysJ (BOBLI757_158); sulfite reductase (NADPH) hemoprotein beta-component: cysI (BOBLI757_159).

[Further reactions]
  Hydrogen sulfide => L-Cysteine. O-Acetyl-L-serine + Hydrogen sulfide <=> L-Cysteine + Acetate (R00897, EC 2.5.1.47). Catalysed by cysteine synthase: cysK (BOBLI757_512).

[Modules complete in this genome]
  Cysteine biosynthesis, serine => cysteine (M00021)
  Assimilatory sulfate reduction, sulfate => H2S (M00176)
